One subsystem of AGORA2 Clostridium sp BNL1100, a genome-scale metabolic model of Clostridium sp BNL1100, version 2.01: 3 reactions and 2 genes.

1. ATP:(R)-Glycerate 3-Phosphotransferase Ec:2.7.1.31
   ATP + D-glycerate -> 3-Phospho-D-glycerate + ADP + H+  (cytosol)
   Genes: CLO1100_RS15205

2. Isocitrate:NADP+ Oxidoreductase (Decarboxylating) Ec:1.1.1.42
   Isocitrate + NADP+ <-> oxalatosuccinate(3-) + H+ + NADPH  (cytosol)
   Genes: CLO1100_RS03055

3. Oxalosuccinate:NADP+ Oxidoreductase (Decarboxylating) Ec:1.1.1.42
   oxalatosuccinate(3-) + H+ -> 2-Oxoglutarate + CO2  (cytosol)
   Genes: CLO1100_RS03055

Genes: CLO1100_RS03055, CLO1100_RS15205

Subsystem: Unassigned